Reactions with no subsystem in Komagataella phaffii GS115 (part 99 of 129)
Subsystem of modelPP_PHO (edkerk/pcSecYeastSpecies), a genome-scale metabolic model of Komagataella phaffii GS115. It holds 18092 reactions and 849 genes.

15740. r_PAS_chr2-2_0480_peptide_translation
   1282 H2O + 641 ATP + 641 GTP + 10 L-Tyrosyl-tRNA(Tyr) + 34 L-Alanyl-tRNA(Ala) + 12 L-Arginyl-tRNA(Arg) + 9 L-Asparaginyl-tRNA(Asn) + 4 L-Cysteinyl-tRNA(Cys) + 8 L-Glutaminyl-tRNA(Gln) + 28 Glycyl-tRNA(Gly) + 4 L-Histidyl-tRNA(His) + 21 L-Isoleucyl-tRNA(Ile) + 28 L-Leucyl-tRNA(Leu) + 21 L-Lysine-tRNA (Lys) + 8 L-Methionyl-tRNA (Met) + 11 L-Phenylalanyl-tRNA(Phe) + 13 L-Prolyl-tRNA(Pro) + 20 L-Seryl-tRNA(Ser) + 26 L-Threonyl-tRNA(Thr) + 2 L-Tryptophanyl-tRNA(Trp) + 20 L-Valyl-tRNA(Val) + 16 L-Aspartyl-tRNA(Asp) + 25 L-Glutamyl-tRNA(Glu) => 1282 H+ + 1282 Phosphate + 641 ADP + 641 GDP + 10 tRNA(Tyr) + 34 tRNA(Ala) + 12 tRNA(Arg) + 9 tRNA(Asn) + 4 tRNA(Cys) + 8 tRNA(Gln) + 28 tRNA(Gly) + 4 tRNA(His) + 21 tRNA(Ile) + 28 tRNA(Leu) + 21 tRNA(Lys) + 8 tRNA(Met) + 11 tRNA(Phe) + 13 tRNA(Pro) + 20 tRNA(Ser) + 26 tRNA(Thr) + 2 tRNA(Trp) + 20 tRNA(Val) + 16 tRNA(Asp) + 25 tRNA (Glu) + PAS_chr2-2_0480_peptide  (cytoplasm)

15741. r_PAS_chr2-2_0481_peptide_translation
   1434 H2O + 717 ATP + 717 GTP + 19 L-Tyrosyl-tRNA(Tyr) + 28 L-Alanyl-tRNA(Ala) + 11 L-Arginyl-tRNA(Arg) + 19 L-Asparaginyl-tRNA(Asn) + L-Cysteinyl-tRNA(Cys) + 12 L-Glutaminyl-tRNA(Gln) + 34 Glycyl-tRNA(Gly) + 4 L-Histidyl-tRNA(His) + 19 L-Isoleucyl-tRNA(Ile) + 34 L-Leucyl-tRNA(Leu) + 13 L-Lysine-tRNA (Lys) + 9 L-Methionyl-tRNA (Met) + 12 L-Phenylalanyl-tRNA(Phe) + 14 L-Prolyl-tRNA(Pro) + 37 L-Seryl-tRNA(Ser) + 26 L-Threonyl-tRNA(Thr) + 29 L-Valyl-tRNA(Val) + 16 L-Aspartyl-tRNA(Asp) + 21 L-Glutamyl-tRNA(Glu) => 1434 H+ + 1434 Phosphate + 717 ADP + 717 GDP + 19 tRNA(Tyr) + 28 tRNA(Ala) + 11 tRNA(Arg) + 19 tRNA(Asn) + tRNA(Cys) + 12 tRNA(Gln) + 34 tRNA(Gly) + 4 tRNA(His) + 19 tRNA(Ile) + 34 tRNA(Leu) + 13 tRNA(Lys) + 9 tRNA(Met) + 12 tRNA(Phe) + 14 tRNA(Pro) + 37 tRNA(Ser) + 26 tRNA(Thr) + 29 tRNA(Val) + 16 tRNA(Asp) + 21 tRNA (Glu) + PAS_chr2-2_0481_peptide  (cytoplasm)

15742. r_PAS_chr2-2_0492_peptide_translation
   1574 H2O + 787 ATP + 787 GTP + 11 L-Tyrosyl-tRNA(Tyr) + 27 L-Alanyl-tRNA(Ala) + 16 L-Arginyl-tRNA(Arg) + 16 L-Asparaginyl-tRNA(Asn) + 5 L-Cysteinyl-tRNA(Cys) + 16 L-Glutaminyl-tRNA(Gln) + 32 Glycyl-tRNA(Gly) + 14 L-Histidyl-tRNA(His) + 26 L-Isoleucyl-tRNA(Ile) + 35 L-Leucyl-tRNA(Leu) + 29 L-Lysine-tRNA (Lys) + 7 L-Methionyl-tRNA (Met) + 19 L-Phenylalanyl-tRNA(Phe) + 20 L-Prolyl-tRNA(Pro) + 31 L-Seryl-tRNA(Ser) + 23 L-Threonyl-tRNA(Thr) + 2 L-Tryptophanyl-tRNA(Trp) + 19 L-Valyl-tRNA(Val) + 15 L-Aspartyl-tRNA(Asp) + 30 L-Glutamyl-tRNA(Glu) => 1574 H+ + 1574 Phosphate + 787 ADP + 787 GDP + 11 tRNA(Tyr) + 27 tRNA(Ala) + 16 tRNA(Arg) + 16 tRNA(Asn) + 5 tRNA(Cys) + 16 tRNA(Gln) + 32 tRNA(Gly) + 14 tRNA(His) + 26 tRNA(Ile) + 35 tRNA(Leu) + 29 tRNA(Lys) + 7 tRNA(Met) + 19 tRNA(Phe) + 20 tRNA(Pro) + 31 tRNA(Ser) + 23 tRNA(Thr) + 2 tRNA(Trp) + 19 tRNA(Val) + 15 tRNA(Asp) + 30 tRNA (Glu) + PAS_chr2-2_0492_peptide  (cytoplasm)

15743. r_PAS_chr2-2_0494_peptide_translation
   4086 H2O + 2043 ATP + 2043 GTP + 40 L-Tyrosyl-tRNA(Tyr) + 49 L-Alanyl-tRNA(Ala) + 76 L-Arginyl-tRNA(Arg) + 62 L-Asparaginyl-tRNA(Asn) + 10 L-Cysteinyl-tRNA(Cys) + 36 L-Glutaminyl-tRNA(Gln) + 41 Glycyl-tRNA(Gly) + 25 L-Histidyl-tRNA(His) + 68 L-Isoleucyl-tRNA(Ile) + 77 L-Leucyl-tRNA(Leu) + 90 L-Lysine-tRNA (Lys) + 17 L-Methionyl-tRNA (Met) + 32 L-Phenylalanyl-tRNA(Phe) + 56 L-Prolyl-tRNA(Pro) + 90 L-Seryl-tRNA(Ser) + 50 L-Threonyl-tRNA(Thr) + 7 L-Tryptophanyl-tRNA(Trp) + 47 L-Valyl-tRNA(Val) + 63 L-Aspartyl-tRNA(Asp) + 85 L-Glutamyl-tRNA(Glu) => 4086 H+ + 4086 Phosphate + 2043 ADP + 2043 GDP + 40 tRNA(Tyr) + 49 tRNA(Ala) + 76 tRNA(Arg) + 62 tRNA(Asn) + 10 tRNA(Cys) + 36 tRNA(Gln) + 41 tRNA(Gly) + 25 tRNA(His) + 68 tRNA(Ile) + 77 tRNA(Leu) + 90 tRNA(Lys) + 17 tRNA(Met) + 32 tRNA(Phe) + 56 tRNA(Pro) + 90 tRNA(Ser) + 50 tRNA(Thr) + 7 tRNA(Trp) + 47 tRNA(Val) + 63 tRNA(Asp) + 85 tRNA (Glu) + PAS_chr2-2_0494_peptide  (cytoplasm)

15744. r_PAS_chr2-2_0496_peptide_translation
   2350 H2O + 1175 ATP + 1175 GTP + 22 L-Tyrosyl-tRNA(Tyr) + 50 L-Alanyl-tRNA(Ala) + 21 L-Arginyl-tRNA(Arg) + 33 L-Asparaginyl-tRNA(Asn) + 2 L-Cysteinyl-tRNA(Cys) + 23 L-Glutaminyl-tRNA(Gln) + 37 Glycyl-tRNA(Gly) + 10 L-Histidyl-tRNA(His) + 37 L-Isoleucyl-tRNA(Ile) + 46 L-Leucyl-tRNA(Leu) + 37 L-Lysine-tRNA (Lys) + 9 L-Methionyl-tRNA (Met) + 36 L-Phenylalanyl-tRNA(Phe) + 31 L-Prolyl-tRNA(Pro) + 54 L-Seryl-tRNA(Ser) + 29 L-Threonyl-tRNA(Thr) + 6 L-Tryptophanyl-tRNA(Trp) + 43 L-Valyl-tRNA(Val) + 26 L-Aspartyl-tRNA(Asp) + 35 L-Glutamyl-tRNA(Glu) => 2350 H+ + 2350 Phosphate + 1175 ADP + 1175 GDP + 22 tRNA(Tyr) + 50 tRNA(Ala) + 21 tRNA(Arg) + 33 tRNA(Asn) + 2 tRNA(Cys) + 23 tRNA(Gln) + 37 tRNA(Gly) + 10 tRNA(His) + 37 tRNA(Ile) + 46 tRNA(Leu) + 37 tRNA(Lys) + 9 tRNA(Met) + 36 tRNA(Phe) + 31 tRNA(Pro) + 54 tRNA(Ser) + 29 tRNA(Thr) + 6 tRNA(Trp) + 43 tRNA(Val) + 26 tRNA(Asp) + 35 tRNA (Glu) + PAS_chr2-2_0496_peptide  (cytoplasm)

15745. r_PAS_chr3_0006_peptide_translation
   1422 H2O + 711 ATP + 711 GTP + 13 L-Tyrosyl-tRNA(Tyr) + 28 L-Alanyl-tRNA(Ala) + 22 L-Arginyl-tRNA(Arg) + 14 L-Asparaginyl-tRNA(Asn) + 10 L-Cysteinyl-tRNA(Cys) + 5 L-Glutaminyl-tRNA(Gln) + 37 Glycyl-tRNA(Gly) + 7 L-Histidyl-tRNA(His) + 20 L-Isoleucyl-tRNA(Ile) + 38 L-Leucyl-tRNA(Leu) + 20 L-Lysine-tRNA (Lys) + 6 L-Methionyl-tRNA (Met) + 6 L-Phenylalanyl-tRNA(Phe) + 15 L-Prolyl-tRNA(Pro) + 25 L-Seryl-tRNA(Ser) + 17 L-Threonyl-tRNA(Thr) + 3 L-Tryptophanyl-tRNA(Trp) + 29 L-Valyl-tRNA(Val) + 25 L-Aspartyl-tRNA(Asp) + 15 L-Glutamyl-tRNA(Glu) => 1422 H+ + 1422 Phosphate + 711 ADP + 711 GDP + 13 tRNA(Tyr) + 28 tRNA(Ala) + 22 tRNA(Arg) + 14 tRNA(Asn) + 10 tRNA(Cys) + 5 tRNA(Gln) + 37 tRNA(Gly) + 7 tRNA(His) + 20 tRNA(Ile) + 38 tRNA(Leu) + 20 tRNA(Lys) + 6 tRNA(Met) + 6 tRNA(Phe) + 15 tRNA(Pro) + 25 tRNA(Ser) + 17 tRNA(Thr) + 3 tRNA(Trp) + 29 tRNA(Val) + 25 tRNA(Asp) + 15 tRNA (Glu) + PAS_chr3_0006_peptide  (cytoplasm)

15746. r_PAS_chr3_0014_peptide_translation
   1418 H2O + 709 ATP + 709 GTP + 10 L-Tyrosyl-tRNA(Tyr) + 25 L-Alanyl-tRNA(Ala) + 13 L-Arginyl-tRNA(Arg) + 18 L-Asparaginyl-tRNA(Asn) + 2 L-Cysteinyl-tRNA(Cys) + 9 L-Glutaminyl-tRNA(Gln) + 22 Glycyl-tRNA(Gly) + 6 L-Histidyl-tRNA(His) + 20 L-Isoleucyl-tRNA(Ile) + 46 L-Leucyl-tRNA(Leu) + 21 L-Lysine-tRNA (Lys) + 4 L-Methionyl-tRNA (Met) + 13 L-Phenylalanyl-tRNA(Phe) + 16 L-Prolyl-tRNA(Pro) + 26 L-Seryl-tRNA(Ser) + 24 L-Threonyl-tRNA(Thr) + 5 L-Tryptophanyl-tRNA(Trp) + 29 L-Valyl-tRNA(Val) + 24 L-Aspartyl-tRNA(Asp) + 21 L-Glutamyl-tRNA(Glu) => 1418 H+ + 1418 Phosphate + 709 ADP + 709 GDP + 10 tRNA(Tyr) + 25 tRNA(Ala) + 13 tRNA(Arg) + 18 tRNA(Asn) + 2 tRNA(Cys) + 9 tRNA(Gln) + 22 tRNA(Gly) + 6 tRNA(His) + 20 tRNA(Ile) + 46 tRNA(Leu) + 21 tRNA(Lys) + 4 tRNA(Met) + 13 tRNA(Phe) + 16 tRNA(Pro) + 26 tRNA(Ser) + 24 tRNA(Thr) + 5 tRNA(Trp) + 29 tRNA(Val) + 24 tRNA(Asp) + 21 tRNA (Glu) + PAS_chr3_0014_peptide  (cytoplasm)

15747. r_PAS_chr3_0018_peptide_translation
   2282 H2O + 1141 ATP + 1141 GTP + 29 L-Tyrosyl-tRNA(Tyr) + 51 L-Alanyl-tRNA(Ala) + 22 L-Arginyl-tRNA(Arg) + 25 L-Asparaginyl-tRNA(Asn) + 6 L-Cysteinyl-tRNA(Cys) + 15 L-Glutaminyl-tRNA(Gln) + 44 Glycyl-tRNA(Gly) + 6 L-Histidyl-tRNA(His) + 54 L-Isoleucyl-tRNA(Ile) + 55 L-Leucyl-tRNA(Leu) + 23 L-Lysine-tRNA (Lys) + 10 L-Methionyl-tRNA (Met) + 37 L-Phenylalanyl-tRNA(Phe) + 26 L-Prolyl-tRNA(Pro) + 39 L-Seryl-tRNA(Ser) + 30 L-Threonyl-tRNA(Thr) + 12 L-Tryptophanyl-tRNA(Trp) + 47 L-Valyl-tRNA(Val) + 11 L-Aspartyl-tRNA(Asp) + 28 L-Glutamyl-tRNA(Glu) => 2282 H+ + 2282 Phosphate + 1141 ADP + 1141 GDP + 29 tRNA(Tyr) + 51 tRNA(Ala) + 22 tRNA(Arg) + 25 tRNA(Asn) + 6 tRNA(Cys) + 15 tRNA(Gln) + 44 tRNA(Gly) + 6 tRNA(His) + 54 tRNA(Ile) + 55 tRNA(Leu) + 23 tRNA(Lys) + 10 tRNA(Met) + 37 tRNA(Phe) + 26 tRNA(Pro) + 39 tRNA(Ser) + 30 tRNA(Thr) + 12 tRNA(Trp) + 47 tRNA(Val) + 11 tRNA(Asp) + 28 tRNA (Glu) + PAS_chr3_0018_peptide  (cytoplasm)

15748. r_PAS_chr3_0022_peptide_translation
   2410 H2O + 1205 ATP + 1205 GTP + 30 L-Tyrosyl-tRNA(Tyr) + 47 L-Alanyl-tRNA(Ala) + 24 L-Arginyl-tRNA(Arg) + 25 L-Asparaginyl-tRNA(Asn) + 9 L-Cysteinyl-tRNA(Cys) + 11 L-Glutaminyl-tRNA(Gln) + 49 Glycyl-tRNA(Gly) + 5 L-Histidyl-tRNA(His) + 44 L-Isoleucyl-tRNA(Ile) + 53 L-Leucyl-tRNA(Leu) + 20 L-Lysine-tRNA (Lys) + 7 L-Methionyl-tRNA (Met) + 47 L-Phenylalanyl-tRNA(Phe) + 25 L-Prolyl-tRNA(Pro) + 63 L-Seryl-tRNA(Ser) + 33 L-Threonyl-tRNA(Thr) + 21 L-Tryptophanyl-tRNA(Trp) + 50 L-Valyl-tRNA(Val) + 17 L-Aspartyl-tRNA(Asp) + 22 L-Glutamyl-tRNA(Glu) => 2410 H+ + 2410 Phosphate + 1205 ADP + 1205 GDP + 30 tRNA(Tyr) + 47 tRNA(Ala) + 24 tRNA(Arg) + 25 tRNA(Asn) + 9 tRNA(Cys) + 11 tRNA(Gln) + 49 tRNA(Gly) + 5 tRNA(His) + 44 tRNA(Ile) + 53 tRNA(Leu) + 20 tRNA(Lys) + 7 tRNA(Met) + 47 tRNA(Phe) + 25 tRNA(Pro) + 63 tRNA(Ser) + 33 tRNA(Thr) + 21 tRNA(Trp) + 50 tRNA(Val) + 17 tRNA(Asp) + 22 tRNA (Glu) + PAS_chr3_0022_peptide  (cytoplasm)

15749. r_PAS_chr3_0024_peptide_translation
   2738 H2O + 1369 ATP + 1369 GTP + 34 L-Tyrosyl-tRNA(Tyr) + 51 L-Alanyl-tRNA(Ala) + 19 L-Arginyl-tRNA(Arg) + 20 L-Asparaginyl-tRNA(Asn) + 12 L-Cysteinyl-tRNA(Cys) + 13 L-Glutaminyl-tRNA(Gln) + 60 Glycyl-tRNA(Gly) + 10 L-Histidyl-tRNA(His) + 56 L-Isoleucyl-tRNA(Ile) + 73 L-Leucyl-tRNA(Leu) + 27 L-Lysine-tRNA (Lys) + 22 L-Methionyl-tRNA (Met) + 42 L-Phenylalanyl-tRNA(Phe) + 21 L-Prolyl-tRNA(Pro) + 58 L-Seryl-tRNA(Ser) + 46 L-Threonyl-tRNA(Thr) + 15 L-Tryptophanyl-tRNA(Trp) + 55 L-Valyl-tRNA(Val) + 19 L-Aspartyl-tRNA(Asp) + 31 L-Glutamyl-tRNA(Glu) => 2738 H+ + 2738 Phosphate + 1369 ADP + 1369 GDP + 34 tRNA(Tyr) + 51 tRNA(Ala) + 19 tRNA(Arg) + 20 tRNA(Asn) + 12 tRNA(Cys) + 13 tRNA(Gln) + 60 tRNA(Gly) + 10 tRNA(His) + 56 tRNA(Ile) + 73 tRNA(Leu) + 27 tRNA(Lys) + 22 tRNA(Met) + 42 tRNA(Phe) + 21 tRNA(Pro) + 58 tRNA(Ser) + 46 tRNA(Thr) + 15 tRNA(Trp) + 55 tRNA(Val) + 19 tRNA(Asp) + 31 tRNA (Glu) + PAS_chr3_0024_peptide  (cytoplasm)

15750. r_PAS_chr3_0036_peptide_translation
   1122 H2O + 561 ATP + 561 GTP + 9 L-Tyrosyl-tRNA(Tyr) + 27 L-Alanyl-tRNA(Ala) + 11 L-Arginyl-tRNA(Arg) + 7 L-Asparaginyl-tRNA(Asn) + 4 L-Cysteinyl-tRNA(Cys) + 10 L-Glutaminyl-tRNA(Gln) + 28 Glycyl-tRNA(Gly) + 3 L-Histidyl-tRNA(His) + 15 L-Isoleucyl-tRNA(Ile) + 31 L-Leucyl-tRNA(Leu) + 17 L-Lysine-tRNA (Lys) + 7 L-Methionyl-tRNA (Met) + 16 L-Phenylalanyl-tRNA(Phe) + 9 L-Prolyl-tRNA(Pro) + 24 L-Seryl-tRNA(Ser) + 19 L-Threonyl-tRNA(Thr) + 5 L-Tryptophanyl-tRNA(Trp) + 18 L-Valyl-tRNA(Val) + 4 L-Aspartyl-tRNA(Asp) + 16 L-Glutamyl-tRNA(Glu) => 1122 H+ + 1122 Phosphate + 561 ADP + 561 GDP + 9 tRNA(Tyr) + 27 tRNA(Ala) + 11 tRNA(Arg) + 7 tRNA(Asn) + 4 tRNA(Cys) + 10 tRNA(Gln) + 28 tRNA(Gly) + 3 tRNA(His) + 15 tRNA(Ile) + 31 tRNA(Leu) + 17 tRNA(Lys) + 7 tRNA(Met) + 16 tRNA(Phe) + 9 tRNA(Pro) + 24 tRNA(Ser) + 19 tRNA(Thr) + 5 tRNA(Trp) + 18 tRNA(Val) + 4 tRNA(Asp) + 16 tRNA (Glu) + PAS_chr3_0036_peptide  (cytoplasm)

15751. r_PAS_chr3_0037_peptide_translation
   1866 H2O + 933 ATP + 933 GTP + 17 L-Tyrosyl-tRNA(Tyr) + 34 L-Alanyl-tRNA(Ala) + 28 L-Arginyl-tRNA(Arg) + 20 L-Asparaginyl-tRNA(Asn) + 7 L-Cysteinyl-tRNA(Cys) + 14 L-Glutaminyl-tRNA(Gln) + 37 Glycyl-tRNA(Gly) + 11 L-Histidyl-tRNA(His) + 31 L-Isoleucyl-tRNA(Ile) + 41 L-Leucyl-tRNA(Leu) + 26 L-Lysine-tRNA (Lys) + 13 L-Methionyl-tRNA (Met) + 14 L-Phenylalanyl-tRNA(Phe) + 19 L-Prolyl-tRNA(Pro) + 44 L-Seryl-tRNA(Ser) + 26 L-Threonyl-tRNA(Thr) + 3 L-Tryptophanyl-tRNA(Trp) + 28 L-Valyl-tRNA(Val) + 24 L-Aspartyl-tRNA(Asp) + 29 L-Glutamyl-tRNA(Glu) => 1866 H+ + 1866 Phosphate + 933 ADP + 933 GDP + 17 tRNA(Tyr) + 34 tRNA(Ala) + 28 tRNA(Arg) + 20 tRNA(Asn) + 7 tRNA(Cys) + 14 tRNA(Gln) + 37 tRNA(Gly) + 11 tRNA(His) + 31 tRNA(Ile) + 41 tRNA(Leu) + 26 tRNA(Lys) + 13 tRNA(Met) + 14 tRNA(Phe) + 19 tRNA(Pro) + 44 tRNA(Ser) + 26 tRNA(Thr) + 3 tRNA(Trp) + 28 tRNA(Val) + 24 tRNA(Asp) + 29 tRNA (Glu) + PAS_chr3_0037_peptide  (cytoplasm)

15752. r_PAS_chr3_0039_peptide_translation
   1506 H2O + 753 ATP + 753 GTP + 4 L-Tyrosyl-tRNA(Tyr) + 34 L-Alanyl-tRNA(Ala) + 12 L-Arginyl-tRNA(Arg) + 16 L-Asparaginyl-tRNA(Asn) + 2 L-Cysteinyl-tRNA(Cys) + 8 L-Glutaminyl-tRNA(Gln) + 32 Glycyl-tRNA(Gly) + 3 L-Histidyl-tRNA(His) + 23 L-Isoleucyl-tRNA(Ile) + 47 L-Leucyl-tRNA(Leu) + 23 L-Lysine-tRNA (Lys) + 9 L-Methionyl-tRNA (Met) + 9 L-Phenylalanyl-tRNA(Phe) + 23 L-Prolyl-tRNA(Pro) + 32 L-Seryl-tRNA(Ser) + 20 L-Threonyl-tRNA(Thr) + 4 L-Tryptophanyl-tRNA(Trp) + 27 L-Valyl-tRNA(Val) + 24 L-Aspartyl-tRNA(Asp) + 24 L-Glutamyl-tRNA(Glu) => 1506 H+ + 1506 Phosphate + 753 ADP + 753 GDP + 4 tRNA(Tyr) + 34 tRNA(Ala) + 12 tRNA(Arg) + 16 tRNA(Asn) + 2 tRNA(Cys) + 8 tRNA(Gln) + 32 tRNA(Gly) + 3 tRNA(His) + 23 tRNA(Ile) + 47 tRNA(Leu) + 23 tRNA(Lys) + 9 tRNA(Met) + 9 tRNA(Phe) + 23 tRNA(Pro) + 32 tRNA(Ser) + 20 tRNA(Thr) + 4 tRNA(Trp) + 27 tRNA(Val) + 24 tRNA(Asp) + 24 tRNA (Glu) + PAS_chr3_0039_peptide  (cytoplasm)

15753. r_PAS_chr3_0040_peptide_translation
   1182 H2O + 591 ATP + 591 GTP + 10 L-Tyrosyl-tRNA(Tyr) + 19 L-Alanyl-tRNA(Ala) + 11 L-Arginyl-tRNA(Arg) + 10 L-Asparaginyl-tRNA(Asn) + 2 L-Cysteinyl-tRNA(Cys) + 11 L-Glutaminyl-tRNA(Gln) + 28 Glycyl-tRNA(Gly) + L-Histidyl-tRNA(His) + 15 L-Isoleucyl-tRNA(Ile) + 31 L-Leucyl-tRNA(Leu) + 21 L-Lysine-tRNA (Lys) + 7 L-Methionyl-tRNA (Met) + 16 L-Phenylalanyl-tRNA(Phe) + 14 L-Prolyl-tRNA(Pro) + 20 L-Seryl-tRNA(Ser) + 21 L-Threonyl-tRNA(Thr) + 5 L-Tryptophanyl-tRNA(Trp) + 32 L-Valyl-tRNA(Val) + 9 L-Aspartyl-tRNA(Asp) + 12 L-Glutamyl-tRNA(Glu) => 1182 H+ + 1182 Phosphate + 591 ADP + 591 GDP + 10 tRNA(Tyr) + 19 tRNA(Ala) + 11 tRNA(Arg) + 10 tRNA(Asn) + 2 tRNA(Cys) + 11 tRNA(Gln) + 28 tRNA(Gly) + tRNA(His) + 15 tRNA(Ile) + 31 tRNA(Leu) + 21 tRNA(Lys) + 7 tRNA(Met) + 16 tRNA(Phe) + 14 tRNA(Pro) + 20 tRNA(Ser) + 21 tRNA(Thr) + 5 tRNA(Trp) + 32 tRNA(Val) + 9 tRNA(Asp) + 12 tRNA (Glu) + PAS_chr3_0040_peptide  (cytoplasm)

15754. r_PAS_chr3_0052_peptide_translation
   1286 H2O + 643 ATP + 643 GTP + 15 L-Tyrosyl-tRNA(Tyr) + 10 L-Alanyl-tRNA(Ala) + 7 L-Arginyl-tRNA(Arg) + 30 L-Asparaginyl-tRNA(Asn) + 4 L-Cysteinyl-tRNA(Cys) + 10 L-Glutaminyl-tRNA(Gln) + 18 Glycyl-tRNA(Gly) + 8 L-Histidyl-tRNA(His) + 23 L-Isoleucyl-tRNA(Ile) + 36 L-Leucyl-tRNA(Leu) + 18 L-Lysine-tRNA (Lys) + 7 L-Methionyl-tRNA (Met) + 20 L-Phenylalanyl-tRNA(Phe) + 15 L-Prolyl-tRNA(Pro) + 15 L-Seryl-tRNA(Ser) + 22 L-Threonyl-tRNA(Thr) + L-Tryptophanyl-tRNA(Trp) + 24 L-Valyl-tRNA(Val) + 25 L-Aspartyl-tRNA(Asp) + 13 L-Glutamyl-tRNA(Glu) => 1286 H+ + 1286 Phosphate + 643 ADP + 643 GDP + 15 tRNA(Tyr) + 10 tRNA(Ala) + 7 tRNA(Arg) + 30 tRNA(Asn) + 4 tRNA(Cys) + 10 tRNA(Gln) + 18 tRNA(Gly) + 8 tRNA(His) + 23 tRNA(Ile) + 36 tRNA(Leu) + 18 tRNA(Lys) + 7 tRNA(Met) + 20 tRNA(Phe) + 15 tRNA(Pro) + 15 tRNA(Ser) + 22 tRNA(Thr) + tRNA(Trp) + 24 tRNA(Val) + 25 tRNA(Asp) + 13 tRNA (Glu) + PAS_chr3_0052_peptide  (cytoplasm)

15755. r_PAS_chr3_0053_peptide_translation
   1262 H2O + 631 ATP + 631 GTP + 17 L-Tyrosyl-tRNA(Tyr) + 28 L-Alanyl-tRNA(Ala) + 11 L-Arginyl-tRNA(Arg) + 7 L-Asparaginyl-tRNA(Asn) + 4 L-Cysteinyl-tRNA(Cys) + 9 L-Glutaminyl-tRNA(Gln) + 13 Glycyl-tRNA(Gly) + 19 L-Histidyl-tRNA(His) + 17 L-Isoleucyl-tRNA(Ile) + 32 L-Leucyl-tRNA(Leu) + 20 L-Lysine-tRNA (Lys) + 7 L-Methionyl-tRNA (Met) + 29 L-Phenylalanyl-tRNA(Phe) + 16 L-Prolyl-tRNA(Pro) + 14 L-Seryl-tRNA(Ser) + 19 L-Threonyl-tRNA(Thr) + 14 L-Tryptophanyl-tRNA(Trp) + 12 L-Valyl-tRNA(Val) + 11 L-Aspartyl-tRNA(Asp) + 16 L-Glutamyl-tRNA(Glu) => 1262 H+ + 1262 Phosphate + 631 ADP + 631 GDP + 17 tRNA(Tyr) + 28 tRNA(Ala) + 11 tRNA(Arg) + 7 tRNA(Asn) + 4 tRNA(Cys) + 9 tRNA(Gln) + 13 tRNA(Gly) + 19 tRNA(His) + 17 tRNA(Ile) + 32 tRNA(Leu) + 20 tRNA(Lys) + 7 tRNA(Met) + 29 tRNA(Phe) + 16 tRNA(Pro) + 14 tRNA(Ser) + 19 tRNA(Thr) + 14 tRNA(Trp) + 12 tRNA(Val) + 11 tRNA(Asp) + 16 tRNA (Glu) + PAS_chr3_0053_peptide  (cytoplasm)

15756. r_PAS_chr3_0058_peptide_translation
   1738 H2O + 869 ATP + 869 GTP + 13 L-Tyrosyl-tRNA(Tyr) + 26 L-Alanyl-tRNA(Ala) + 18 L-Arginyl-tRNA(Arg) + 18 L-Asparaginyl-tRNA(Asn) + 3 L-Cysteinyl-tRNA(Cys) + 17 L-Glutaminyl-tRNA(Gln) + 33 Glycyl-tRNA(Gly) + 10 L-Histidyl-tRNA(His) + 31 L-Isoleucyl-tRNA(Ile) + 39 L-Leucyl-tRNA(Leu) + 38 L-Lysine-tRNA (Lys) + 6 L-Methionyl-tRNA (Met) + 18 L-Phenylalanyl-tRNA(Phe) + 19 L-Prolyl-tRNA(Pro) + 27 L-Seryl-tRNA(Ser) + 22 L-Threonyl-tRNA(Thr) + 6 L-Tryptophanyl-tRNA(Trp) + 36 L-Valyl-tRNA(Val) + 26 L-Aspartyl-tRNA(Asp) + 28 L-Glutamyl-tRNA(Glu) => 1738 H+ + 1738 Phosphate + 869 ADP + 869 GDP + 13 tRNA(Tyr) + 26 tRNA(Ala) + 18 tRNA(Arg) + 18 tRNA(Asn) + 3 tRNA(Cys) + 17 tRNA(Gln) + 33 tRNA(Gly) + 10 tRNA(His) + 31 tRNA(Ile) + 39 tRNA(Leu) + 38 tRNA(Lys) + 6 tRNA(Met) + 18 tRNA(Phe) + 19 tRNA(Pro) + 27 tRNA(Ser) + 22 tRNA(Thr) + 6 tRNA(Trp) + 36 tRNA(Val) + 26 tRNA(Asp) + 28 tRNA (Glu) + PAS_chr3_0058_peptide  (cytoplasm)

15757. r_PAS_chr3_0059_peptide_translation
   410 H2O + 205 ATP + 205 GTP + 7 L-Tyrosyl-tRNA(Tyr) + 9 L-Alanyl-tRNA(Ala) + 3 L-Arginyl-tRNA(Arg) + 4 L-Asparaginyl-tRNA(Asn) + 3 L-Glutaminyl-tRNA(Gln) + 8 Glycyl-tRNA(Gly) + 6 L-Histidyl-tRNA(His) + 6 L-Isoleucyl-tRNA(Ile) + 11 L-Leucyl-tRNA(Leu) + 12 L-Lysine-tRNA (Lys) + 2 L-Methionyl-tRNA (Met) + 5 L-Phenylalanyl-tRNA(Phe) + 7 L-Prolyl-tRNA(Pro) + 9 L-Seryl-tRNA(Ser) + L-Threonyl-tRNA(Thr) + 4 L-Valyl-tRNA(Val) + L-Aspartyl-tRNA(Asp) + 4 L-Glutamyl-tRNA(Glu) => 410 H+ + 410 Phosphate + 205 ADP + 205 GDP + 7 tRNA(Tyr) + 9 tRNA(Ala) + 3 tRNA(Arg) + 4 tRNA(Asn) + 3 tRNA(Gln) + 8 tRNA(Gly) + 6 tRNA(His) + 6 tRNA(Ile) + 11 tRNA(Leu) + 12 tRNA(Lys) + 2 tRNA(Met) + 5 tRNA(Phe) + 7 tRNA(Pro) + 9 tRNA(Ser) + tRNA(Thr) + 4 tRNA(Val) + tRNA(Asp) + 4 tRNA (Glu) + PAS_chr3_0059_peptide  (cytoplasm)

15758. r_PAS_chr3_0062_peptide_translation
   1286 H2O + 643 ATP + 643 GTP + 5 L-Tyrosyl-tRNA(Tyr) + 34 L-Alanyl-tRNA(Ala) + 19 L-Arginyl-tRNA(Arg) + 19 L-Asparaginyl-tRNA(Asn) + 6 L-Cysteinyl-tRNA(Cys) + 5 L-Glutaminyl-tRNA(Gln) + 16 Glycyl-tRNA(Gly) + 6 L-Histidyl-tRNA(His) + 34 L-Isoleucyl-tRNA(Ile) + 29 L-Leucyl-tRNA(Leu) + 18 L-Lysine-tRNA (Lys) + 9 L-Methionyl-tRNA (Met) + 8 L-Phenylalanyl-tRNA(Phe) + 10 L-Prolyl-tRNA(Pro) + 20 L-Seryl-tRNA(Ser) + 19 L-Threonyl-tRNA(Thr) + 24 L-Valyl-tRNA(Val) + 25 L-Aspartyl-tRNA(Asp) + 15 L-Glutamyl-tRNA(Glu) => 1286 H+ + 1286 Phosphate + 643 ADP + 643 GDP + 5 tRNA(Tyr) + 34 tRNA(Ala) + 19 tRNA(Arg) + 19 tRNA(Asn) + 6 tRNA(Cys) + 5 tRNA(Gln) + 16 tRNA(Gly) + 6 tRNA(His) + 34 tRNA(Ile) + 29 tRNA(Leu) + 18 tRNA(Lys) + 9 tRNA(Met) + 8 tRNA(Phe) + 10 tRNA(Pro) + 20 tRNA(Ser) + 19 tRNA(Thr) + 24 tRNA(Val) + 25 tRNA(Asp) + 15 tRNA (Glu) + PAS_chr3_0062_peptide  (cytoplasm)

15759. r_PAS_chr3_0069_peptide_translation
   2522 H2O + 1261 ATP + 1261 GTP + 30 L-Tyrosyl-tRNA(Tyr) + 41 L-Alanyl-tRNA(Ala) + 27 L-Arginyl-tRNA(Arg) + 42 L-Asparaginyl-tRNA(Asn) + 4 L-Cysteinyl-tRNA(Cys) + 32 L-Glutaminyl-tRNA(Gln) + 32 Glycyl-tRNA(Gly) + 15 L-Histidyl-tRNA(His) + 22 L-Isoleucyl-tRNA(Ile) + 60 L-Leucyl-tRNA(Leu) + 42 L-Lysine-tRNA (Lys) + 11 L-Methionyl-tRNA (Met) + 30 L-Phenylalanyl-tRNA(Phe) + 30 L-Prolyl-tRNA(Pro) + 56 L-Seryl-tRNA(Ser) + 35 L-Threonyl-tRNA(Thr) + 13 L-Tryptophanyl-tRNA(Trp) + 39 L-Valyl-tRNA(Val) + 32 L-Aspartyl-tRNA(Asp) + 37 L-Glutamyl-tRNA(Glu) => 2522 H+ + 2522 Phosphate + 1261 ADP + 1261 GDP + 30 tRNA(Tyr) + 41 tRNA(Ala) + 27 tRNA(Arg) + 42 tRNA(Asn) + 4 tRNA(Cys) + 32 tRNA(Gln) + 32 tRNA(Gly) + 15 tRNA(His) + 22 tRNA(Ile) + 60 tRNA(Leu) + 42 tRNA(Lys) + 11 tRNA(Met) + 30 tRNA(Phe) + 30 tRNA(Pro) + 56 tRNA(Ser) + 35 tRNA(Thr) + 13 tRNA(Trp) + 39 tRNA(Val) + 32 tRNA(Asp) + 37 tRNA (Glu) + PAS_chr3_0069_peptide  (cytoplasm)

15760. r_PAS_chr3_0072_peptide_translation
   1202 H2O + 601 ATP + 601 GTP + 13 L-Tyrosyl-tRNA(Tyr) + 18 L-Alanyl-tRNA(Ala) + 13 L-Arginyl-tRNA(Arg) + 13 L-Asparaginyl-tRNA(Asn) + 4 L-Cysteinyl-tRNA(Cys) + 8 L-Glutaminyl-tRNA(Gln) + 14 Glycyl-tRNA(Gly) + 6 L-Histidyl-tRNA(His) + 14 L-Isoleucyl-tRNA(Ile) + 41 L-Leucyl-tRNA(Leu) + 16 L-Lysine-tRNA (Lys) + 5 L-Methionyl-tRNA (Met) + 17 L-Phenylalanyl-tRNA(Phe) + 10 L-Prolyl-tRNA(Pro) + 33 L-Seryl-tRNA(Ser) + 18 L-Threonyl-tRNA(Thr) + 5 L-Tryptophanyl-tRNA(Trp) + 27 L-Valyl-tRNA(Val) + 13 L-Aspartyl-tRNA(Asp) + 12 L-Glutamyl-tRNA(Glu) => 1202 H+ + 1202 Phosphate + 601 ADP + 601 GDP + 13 tRNA(Tyr) + 18 tRNA(Ala) + 13 tRNA(Arg) + 13 tRNA(Asn) + 4 tRNA(Cys) + 8 tRNA(Gln) + 14 tRNA(Gly) + 6 tRNA(His) + 14 tRNA(Ile) + 41 tRNA(Leu) + 16 tRNA(Lys) + 5 tRNA(Met) + 17 tRNA(Phe) + 10 tRNA(Pro) + 33 tRNA(Ser) + 18 tRNA(Thr) + 5 tRNA(Trp) + 27 tRNA(Val) + 13 tRNA(Asp) + 12 tRNA (Glu) + PAS_chr3_0072_peptide  (cytoplasm)

15761. r_PAS_chr3_0073_peptide_translation
   2962 H2O + 1481 ATP + 1481 GTP + 23 L-Tyrosyl-tRNA(Tyr) + 48 L-Alanyl-tRNA(Ala) + 51 L-Arginyl-tRNA(Arg) + 26 L-Asparaginyl-tRNA(Asn) + 7 L-Cysteinyl-tRNA(Cys) + 24 L-Glutaminyl-tRNA(Gln) + 41 Glycyl-tRNA(Gly) + 13 L-Histidyl-tRNA(His) + 51 L-Isoleucyl-tRNA(Ile) + 67 L-Leucyl-tRNA(Leu) + 53 L-Lysine-tRNA (Lys) + 13 L-Methionyl-tRNA (Met) + 39 L-Phenylalanyl-tRNA(Phe) + 30 L-Prolyl-tRNA(Pro) + 74 L-Seryl-tRNA(Ser) + 37 L-Threonyl-tRNA(Thr) + 5 L-Tryptophanyl-tRNA(Trp) + 44 L-Valyl-tRNA(Val) + 40 L-Aspartyl-tRNA(Asp) + 54 L-Glutamyl-tRNA(Glu) => 2962 H+ + 2962 Phosphate + 1481 ADP + 1481 GDP + 23 tRNA(Tyr) + 48 tRNA(Ala) + 51 tRNA(Arg) + 26 tRNA(Asn) + 7 tRNA(Cys) + 24 tRNA(Gln) + 41 tRNA(Gly) + 13 tRNA(His) + 51 tRNA(Ile) + 67 tRNA(Leu) + 53 tRNA(Lys) + 13 tRNA(Met) + 39 tRNA(Phe) + 30 tRNA(Pro) + 74 tRNA(Ser) + 37 tRNA(Thr) + 5 tRNA(Trp) + 44 tRNA(Val) + 40 tRNA(Asp) + 54 tRNA (Glu) + PAS_chr3_0073_peptide  (cytoplasm)

15762. r_PAS_chr3_0082_peptide_translation
   1750 H2O + 875 ATP + 875 GTP + 14 L-Tyrosyl-tRNA(Tyr) + 56 L-Alanyl-tRNA(Ala) + 12 L-Arginyl-tRNA(Arg) + 19 L-Asparaginyl-tRNA(Asn) + 11 L-Glutaminyl-tRNA(Gln) + 38 Glycyl-tRNA(Gly) + 7 L-Histidyl-tRNA(His) + 32 L-Isoleucyl-tRNA(Ile) + 37 L-Leucyl-tRNA(Leu) + 34 L-Lysine-tRNA (Lys) + 4 L-Methionyl-tRNA (Met) + 13 L-Phenylalanyl-tRNA(Phe) + 19 L-Prolyl-tRNA(Pro) + 29 L-Seryl-tRNA(Ser) + 21 L-Threonyl-tRNA(Thr) + 5 L-Tryptophanyl-tRNA(Trp) + 31 L-Valyl-tRNA(Val) + 29 L-Aspartyl-tRNA(Asp) + 26 L-Glutamyl-tRNA(Glu) => 1750 H+ + 1750 Phosphate + 875 ADP + 875 GDP + 14 tRNA(Tyr) + 56 tRNA(Ala) + 12 tRNA(Arg) + 19 tRNA(Asn) + 11 tRNA(Gln) + 38 tRNA(Gly) + 7 tRNA(His) + 32 tRNA(Ile) + 37 tRNA(Leu) + 34 tRNA(Lys) + 4 tRNA(Met) + 13 tRNA(Phe) + 19 tRNA(Pro) + 29 tRNA(Ser) + 21 tRNA(Thr) + 5 tRNA(Trp) + 31 tRNA(Val) + 29 tRNA(Asp) + 26 tRNA (Glu) + PAS_chr3_0082_peptide  (cytoplasm)

15763. r_PAS_chr3_0085_peptide_translation
   2258 H2O + 1129 ATP + 1129 GTP + 15 L-Tyrosyl-tRNA(Tyr) + 51 L-Alanyl-tRNA(Ala) + 22 L-Arginyl-tRNA(Arg) + 22 L-Asparaginyl-tRNA(Asn) + 5 L-Cysteinyl-tRNA(Cys) + 14 L-Glutaminyl-tRNA(Gln) + 42 Glycyl-tRNA(Gly) + 17 L-Histidyl-tRNA(His) + 43 L-Isoleucyl-tRNA(Ile) + 53 L-Leucyl-tRNA(Leu) + 38 L-Lysine-tRNA (Lys) + 18 L-Methionyl-tRNA (Met) + 18 L-Phenylalanyl-tRNA(Phe) + 25 L-Prolyl-tRNA(Pro) + 37 L-Seryl-tRNA(Ser) + 33 L-Threonyl-tRNA(Thr) + L-Tryptophanyl-tRNA(Trp) + 43 L-Valyl-tRNA(Val) + 25 L-Aspartyl-tRNA(Asp) + 42 L-Glutamyl-tRNA(Glu) => 2258 H+ + 2258 Phosphate + 1129 ADP + 1129 GDP + 15 tRNA(Tyr) + 51 tRNA(Ala) + 22 tRNA(Arg) + 22 tRNA(Asn) + 5 tRNA(Cys) + 14 tRNA(Gln) + 42 tRNA(Gly) + 17 tRNA(His) + 43 tRNA(Ile) + 53 tRNA(Leu) + 38 tRNA(Lys) + 18 tRNA(Met) + 18 tRNA(Phe) + 25 tRNA(Pro) + 37 tRNA(Ser) + 33 tRNA(Thr) + tRNA(Trp) + 43 tRNA(Val) + 25 tRNA(Asp) + 42 tRNA (Glu) + PAS_chr3_0085_peptide  (cytoplasm)

15764. r_PAS_chr3_0095_peptide_translation
   2430 H2O + 1215 ATP + 1215 GTP + 27 L-Tyrosyl-tRNA(Tyr) + 32 L-Alanyl-tRNA(Ala) + 18 L-Arginyl-tRNA(Arg) + 38 L-Asparaginyl-tRNA(Asn) + 6 L-Cysteinyl-tRNA(Cys) + 25 L-Glutaminyl-tRNA(Gln) + 41 Glycyl-tRNA(Gly) + 19 L-Histidyl-tRNA(His) + 48 L-Isoleucyl-tRNA(Ile) + 54 L-Leucyl-tRNA(Leu) + 29 L-Lysine-tRNA (Lys) + 18 L-Methionyl-tRNA (Met) + 28 L-Phenylalanyl-tRNA(Phe) + 25 L-Prolyl-tRNA(Pro) + 48 L-Seryl-tRNA(Ser) + 33 L-Threonyl-tRNA(Thr) + 5 L-Tryptophanyl-tRNA(Trp) + 45 L-Valyl-tRNA(Val) + 34 L-Aspartyl-tRNA(Asp) + 34 L-Glutamyl-tRNA(Glu) => 2430 H+ + 2430 Phosphate + 1215 ADP + 1215 GDP + 27 tRNA(Tyr) + 32 tRNA(Ala) + 18 tRNA(Arg) + 38 tRNA(Asn) + 6 tRNA(Cys) + 25 tRNA(Gln) + 41 tRNA(Gly) + 19 tRNA(His) + 48 tRNA(Ile) + 54 tRNA(Leu) + 29 tRNA(Lys) + 18 tRNA(Met) + 28 tRNA(Phe) + 25 tRNA(Pro) + 48 tRNA(Ser) + 33 tRNA(Thr) + 5 tRNA(Trp) + 45 tRNA(Val) + 34 tRNA(Asp) + 34 tRNA (Glu) + PAS_chr3_0095_peptide  (cytoplasm)

15765. r_PAS_chr3_0099_peptide_translation
   1550 H2O + 775 ATP + 775 GTP + 13 L-Tyrosyl-tRNA(Tyr) + 31 L-Alanyl-tRNA(Ala) + 16 L-Arginyl-tRNA(Arg) + 19 L-Asparaginyl-tRNA(Asn) + 13 L-Glutaminyl-tRNA(Gln) + 30 Glycyl-tRNA(Gly) + 4 L-Histidyl-tRNA(His) + 26 L-Isoleucyl-tRNA(Ile) + 47 L-Leucyl-tRNA(Leu) + 28 L-Lysine-tRNA (Lys) + 7 L-Methionyl-tRNA (Met) + 15 L-Phenylalanyl-tRNA(Phe) + 15 L-Prolyl-tRNA(Pro) + 38 L-Seryl-tRNA(Ser) + 26 L-Threonyl-tRNA(Thr) + 2 L-Tryptophanyl-tRNA(Trp) + 24 L-Valyl-tRNA(Val) + 14 L-Aspartyl-tRNA(Asp) + 19 L-Glutamyl-tRNA(Glu) => 1550 H+ + 1550 Phosphate + 775 ADP + 775 GDP + 13 tRNA(Tyr) + 31 tRNA(Ala) + 16 tRNA(Arg) + 19 tRNA(Asn) + 13 tRNA(Gln) + 30 tRNA(Gly) + 4 tRNA(His) + 26 tRNA(Ile) + 47 tRNA(Leu) + 28 tRNA(Lys) + 7 tRNA(Met) + 15 tRNA(Phe) + 15 tRNA(Pro) + 38 tRNA(Ser) + 26 tRNA(Thr) + 2 tRNA(Trp) + 24 tRNA(Val) + 14 tRNA(Asp) + 19 tRNA (Glu) + PAS_chr3_0099_peptide  (cytoplasm)

15766. r_PAS_chr3_0100_peptide_translation
   1214 H2O + 607 ATP + 607 GTP + 15 L-Tyrosyl-tRNA(Tyr) + 17 L-Alanyl-tRNA(Ala) + 7 L-Arginyl-tRNA(Arg) + 10 L-Asparaginyl-tRNA(Asn) + 3 L-Cysteinyl-tRNA(Cys) + 14 L-Glutaminyl-tRNA(Gln) + 28 Glycyl-tRNA(Gly) + 5 L-Histidyl-tRNA(His) + 22 L-Isoleucyl-tRNA(Ile) + 27 L-Leucyl-tRNA(Leu) + 26 L-Lysine-tRNA (Lys) + 7 L-Methionyl-tRNA (Met) + 16 L-Phenylalanyl-tRNA(Phe) + 10 L-Prolyl-tRNA(Pro) + 30 L-Seryl-tRNA(Ser) + 20 L-Threonyl-tRNA(Thr) + 5 L-Tryptophanyl-tRNA(Trp) + 19 L-Valyl-tRNA(Val) + 9 L-Aspartyl-tRNA(Asp) + 13 L-Glutamyl-tRNA(Glu) => 1214 H+ + 1214 Phosphate + 607 ADP + 607 GDP + 15 tRNA(Tyr) + 17 tRNA(Ala) + 7 tRNA(Arg) + 10 tRNA(Asn) + 3 tRNA(Cys) + 14 tRNA(Gln) + 28 tRNA(Gly) + 5 tRNA(His) + 22 tRNA(Ile) + 27 tRNA(Leu) + 26 tRNA(Lys) + 7 tRNA(Met) + 16 tRNA(Phe) + 10 tRNA(Pro) + 30 tRNA(Ser) + 20 tRNA(Thr) + 5 tRNA(Trp) + 19 tRNA(Val) + 9 tRNA(Asp) + 13 tRNA (Glu) + PAS_chr3_0100_peptide  (cytoplasm)

15767. r_PAS_chr3_0104_peptide_translation
   734 H2O + 367 ATP + 367 GTP + 6 L-Tyrosyl-tRNA(Tyr) + 5 L-Alanyl-tRNA(Ala) + 9 L-Arginyl-tRNA(Arg) + 9 L-Asparaginyl-tRNA(Asn) + 3 L-Glutaminyl-tRNA(Gln) + 10 Glycyl-tRNA(Gly) + 16 L-Histidyl-tRNA(His) + 9 L-Isoleucyl-tRNA(Ile) + 13 L-Leucyl-tRNA(Leu) + 12 L-Lysine-tRNA (Lys) + 2 L-Methionyl-tRNA (Met) + 12 L-Phenylalanyl-tRNA(Phe) + 10 L-Prolyl-tRNA(Pro) + 13 L-Seryl-tRNA(Ser) + 14 L-Threonyl-tRNA(Thr) + 3 L-Tryptophanyl-tRNA(Trp) + 11 L-Valyl-tRNA(Val) + 14 L-Aspartyl-tRNA(Asp) + 12 L-Glutamyl-tRNA(Glu) => 734 H+ + 734 Phosphate + 367 ADP + 367 GDP + 6 tRNA(Tyr) + 5 tRNA(Ala) + 9 tRNA(Arg) + 9 tRNA(Asn) + 3 tRNA(Gln) + 10 tRNA(Gly) + 16 tRNA(His) + 9 tRNA(Ile) + 13 tRNA(Leu) + 12 tRNA(Lys) + 2 tRNA(Met) + 12 tRNA(Phe) + 10 tRNA(Pro) + 13 tRNA(Ser) + 14 tRNA(Thr) + 3 tRNA(Trp) + 11 tRNA(Val) + 14 tRNA(Asp) + 12 tRNA (Glu) + PAS_chr3_0104_peptide  (cytoplasm)

15768. r_PAS_chr3_0107_peptide_translation
   1982 H2O + 991 ATP + 991 GTP + 27 L-Tyrosyl-tRNA(Tyr) + 26 L-Alanyl-tRNA(Ala) + 13 L-Arginyl-tRNA(Arg) + 24 L-Asparaginyl-tRNA(Asn) + 4 L-Cysteinyl-tRNA(Cys) + 23 L-Glutaminyl-tRNA(Gln) + 32 Glycyl-tRNA(Gly) + 9 L-Histidyl-tRNA(His) + 16 L-Isoleucyl-tRNA(Ile) + 51 L-Leucyl-tRNA(Leu) + 40 L-Lysine-tRNA (Lys) + 14 L-Methionyl-tRNA (Met) + 29 L-Phenylalanyl-tRNA(Phe) + 24 L-Prolyl-tRNA(Pro) + 43 L-Seryl-tRNA(Ser) + 27 L-Threonyl-tRNA(Thr) + 8 L-Tryptophanyl-tRNA(Trp) + 29 L-Valyl-tRNA(Val) + 31 L-Aspartyl-tRNA(Asp) + 25 L-Glutamyl-tRNA(Glu) => 1982 H+ + 1982 Phosphate + 991 ADP + 991 GDP + 27 tRNA(Tyr) + 26 tRNA(Ala) + 13 tRNA(Arg) + 24 tRNA(Asn) + 4 tRNA(Cys) + 23 tRNA(Gln) + 32 tRNA(Gly) + 9 tRNA(His) + 16 tRNA(Ile) + 51 tRNA(Leu) + 40 tRNA(Lys) + 14 tRNA(Met) + 29 tRNA(Phe) + 24 tRNA(Pro) + 43 tRNA(Ser) + 27 tRNA(Thr) + 8 tRNA(Trp) + 29 tRNA(Val) + 31 tRNA(Asp) + 25 tRNA (Glu) + PAS_chr3_0107_peptide  (cytoplasm)

15769. r_PAS_chr3_0124_peptide_translation
   1974 H2O + 987 ATP + 987 GTP + 22 L-Tyrosyl-tRNA(Tyr) + 34 L-Alanyl-tRNA(Ala) + 23 L-Arginyl-tRNA(Arg) + 22 L-Asparaginyl-tRNA(Asn) + 9 L-Cysteinyl-tRNA(Cys) + 11 L-Glutaminyl-tRNA(Gln) + 34 Glycyl-tRNA(Gly) + 9 L-Histidyl-tRNA(His) + 34 L-Isoleucyl-tRNA(Ile) + 60 L-Leucyl-tRNA(Leu) + 32 L-Lysine-tRNA (Lys) + 11 L-Methionyl-tRNA (Met) + 19 L-Phenylalanyl-tRNA(Phe) + 24 L-Prolyl-tRNA(Pro) + 25 L-Seryl-tRNA(Ser) + 20 L-Threonyl-tRNA(Thr) + 5 L-Tryptophanyl-tRNA(Trp) + 38 L-Valyl-tRNA(Val) + 34 L-Aspartyl-tRNA(Asp) + 27 L-Glutamyl-tRNA(Glu) => 1974 H+ + 1974 Phosphate + 987 ADP + 987 GDP + 22 tRNA(Tyr) + 34 tRNA(Ala) + 23 tRNA(Arg) + 22 tRNA(Asn) + 9 tRNA(Cys) + 11 tRNA(Gln) + 34 tRNA(Gly) + 9 tRNA(His) + 34 tRNA(Ile) + 60 tRNA(Leu) + 32 tRNA(Lys) + 11 tRNA(Met) + 19 tRNA(Phe) + 24 tRNA(Pro) + 25 tRNA(Ser) + 20 tRNA(Thr) + 5 tRNA(Trp) + 38 tRNA(Val) + 34 tRNA(Asp) + 27 tRNA (Glu) + PAS_chr3_0124_peptide  (cytoplasm)

15770. r_PAS_chr3_0141_peptide_translation
   2358 H2O + 1179 ATP + 1179 GTP + 23 L-Tyrosyl-tRNA(Tyr) + 56 L-Alanyl-tRNA(Ala) + 18 L-Arginyl-tRNA(Arg) + 24 L-Asparaginyl-tRNA(Asn) + 12 L-Cysteinyl-tRNA(Cys) + 19 L-Glutaminyl-tRNA(Gln) + 51 Glycyl-tRNA(Gly) + 13 L-Histidyl-tRNA(His) + 45 L-Isoleucyl-tRNA(Ile) + 61 L-Leucyl-tRNA(Leu) + 27 L-Lysine-tRNA (Lys) + 16 L-Methionyl-tRNA (Met) + 29 L-Phenylalanyl-tRNA(Phe) + 18 L-Prolyl-tRNA(Pro) + 34 L-Seryl-tRNA(Ser) + 34 L-Threonyl-tRNA(Thr) + 10 L-Tryptophanyl-tRNA(Trp) + 42 L-Valyl-tRNA(Val) + 24 L-Aspartyl-tRNA(Asp) + 33 L-Glutamyl-tRNA(Glu) => 2358 H+ + 2358 Phosphate + 1179 ADP + 1179 GDP + 23 tRNA(Tyr) + 56 tRNA(Ala) + 18 tRNA(Arg) + 24 tRNA(Asn) + 12 tRNA(Cys) + 19 tRNA(Gln) + 51 tRNA(Gly) + 13 tRNA(His) + 45 tRNA(Ile) + 61 tRNA(Leu) + 27 tRNA(Lys) + 16 tRNA(Met) + 29 tRNA(Phe) + 18 tRNA(Pro) + 34 tRNA(Ser) + 34 tRNA(Thr) + 10 tRNA(Trp) + 42 tRNA(Val) + 24 tRNA(Asp) + 33 tRNA (Glu) + PAS_chr3_0141_peptide  (cytoplasm)

15771. r_PAS_chr3_0144_peptide_translation
   2362 H2O + 1181 ATP + 1181 GTP + 17 L-Tyrosyl-tRNA(Tyr) + 43 L-Alanyl-tRNA(Ala) + 26 L-Arginyl-tRNA(Arg) + 32 L-Asparaginyl-tRNA(Asn) + 9 L-Cysteinyl-tRNA(Cys) + 26 L-Glutaminyl-tRNA(Gln) + 29 Glycyl-tRNA(Gly) + 8 L-Histidyl-tRNA(His) + 43 L-Isoleucyl-tRNA(Ile) + 59 L-Leucyl-tRNA(Leu) + 39 L-Lysine-tRNA (Lys) + 13 L-Methionyl-tRNA (Met) + 27 L-Phenylalanyl-tRNA(Phe) + 32 L-Prolyl-tRNA(Pro) + 31 L-Seryl-tRNA(Ser) + 41 L-Threonyl-tRNA(Thr) + 4 L-Tryptophanyl-tRNA(Trp) + 35 L-Valyl-tRNA(Val) + 36 L-Aspartyl-tRNA(Asp) + 40 L-Glutamyl-tRNA(Glu) => 2362 H+ + 2362 Phosphate + 1181 ADP + 1181 GDP + 17 tRNA(Tyr) + 43 tRNA(Ala) + 26 tRNA(Arg) + 32 tRNA(Asn) + 9 tRNA(Cys) + 26 tRNA(Gln) + 29 tRNA(Gly) + 8 tRNA(His) + 43 tRNA(Ile) + 59 tRNA(Leu) + 39 tRNA(Lys) + 13 tRNA(Met) + 27 tRNA(Phe) + 32 tRNA(Pro) + 31 tRNA(Ser) + 41 tRNA(Thr) + 4 tRNA(Trp) + 35 tRNA(Val) + 36 tRNA(Asp) + 40 tRNA (Glu) + PAS_chr3_0144_peptide  (cytoplasm)

15772. r_PAS_chr3_0156_peptide_translation
   978 H2O + 489 ATP + 489 GTP + 4 L-Tyrosyl-tRNA(Tyr) + 16 L-Alanyl-tRNA(Ala) + 11 L-Arginyl-tRNA(Arg) + 7 L-Asparaginyl-tRNA(Asn) + 2 L-Cysteinyl-tRNA(Cys) + 7 L-Glutaminyl-tRNA(Gln) + 17 Glycyl-tRNA(Gly) + 6 L-Histidyl-tRNA(His) + 22 L-Isoleucyl-tRNA(Ile) + 29 L-Leucyl-tRNA(Leu) + 15 L-Lysine-tRNA (Lys) + 5 L-Methionyl-tRNA (Met) + 7 L-Phenylalanyl-tRNA(Phe) + 15 L-Prolyl-tRNA(Pro) + 17 L-Seryl-tRNA(Ser) + 13 L-Threonyl-tRNA(Thr) + 3 L-Tryptophanyl-tRNA(Trp) + 23 L-Valyl-tRNA(Val) + 13 L-Aspartyl-tRNA(Asp) + 12 L-Glutamyl-tRNA(Glu) => 978 H+ + 978 Phosphate + 489 ADP + 489 GDP + 4 tRNA(Tyr) + 16 tRNA(Ala) + 11 tRNA(Arg) + 7 tRNA(Asn) + 2 tRNA(Cys) + 7 tRNA(Gln) + 17 tRNA(Gly) + 6 tRNA(His) + 22 tRNA(Ile) + 29 tRNA(Leu) + 15 tRNA(Lys) + 5 tRNA(Met) + 7 tRNA(Phe) + 15 tRNA(Pro) + 17 tRNA(Ser) + 13 tRNA(Thr) + 3 tRNA(Trp) + 23 tRNA(Val) + 13 tRNA(Asp) + 12 tRNA (Glu) + PAS_chr3_0156_peptide  (cytoplasm)

15773. r_PAS_chr3_0157_peptide_translation
   862 H2O + 431 ATP + 431 GTP + 7 L-Tyrosyl-tRNA(Tyr) + 8 L-Alanyl-tRNA(Ala) + 19 L-Arginyl-tRNA(Arg) + 10 L-Asparaginyl-tRNA(Asn) + 4 L-Cysteinyl-tRNA(Cys) + 11 L-Glutaminyl-tRNA(Gln) + 9 Glycyl-tRNA(Gly) + 3 L-Histidyl-tRNA(His) + 18 L-Isoleucyl-tRNA(Ile) + 18 L-Leucyl-tRNA(Leu) + 13 L-Lysine-tRNA (Lys) + 8 L-Methionyl-tRNA (Met) + 9 L-Phenylalanyl-tRNA(Phe) + 10 L-Prolyl-tRNA(Pro) + 19 L-Seryl-tRNA(Ser) + 10 L-Threonyl-tRNA(Thr) + 2 L-Tryptophanyl-tRNA(Trp) + 10 L-Valyl-tRNA(Val) + 9 L-Aspartyl-tRNA(Asp) + 18 L-Glutamyl-tRNA(Glu) => 862 H+ + 862 Phosphate + 431 ADP + 431 GDP + 7 tRNA(Tyr) + 8 tRNA(Ala) + 19 tRNA(Arg) + 10 tRNA(Asn) + 4 tRNA(Cys) + 11 tRNA(Gln) + 9 tRNA(Gly) + 3 tRNA(His) + 18 tRNA(Ile) + 18 tRNA(Leu) + 13 tRNA(Lys) + 8 tRNA(Met) + 9 tRNA(Phe) + 10 tRNA(Pro) + 19 tRNA(Ser) + 10 tRNA(Thr) + 2 tRNA(Trp) + 10 tRNA(Val) + 9 tRNA(Asp) + 18 tRNA (Glu) + PAS_chr3_0157_peptide  (cytoplasm)

15774. r_PAS_chr3_0165_peptide_translation
   1634 H2O + 817 ATP + 817 GTP + 11 L-Tyrosyl-tRNA(Tyr) + 24 L-Alanyl-tRNA(Ala) + 13 L-Arginyl-tRNA(Arg) + 7 L-Asparaginyl-tRNA(Asn) + 3 L-Cysteinyl-tRNA(Cys) + 21 L-Glutaminyl-tRNA(Gln) + 22 Glycyl-tRNA(Gly) + 11 L-Histidyl-tRNA(His) + 26 L-Isoleucyl-tRNA(Ile) + 28 L-Leucyl-tRNA(Leu) + 37 L-Lysine-tRNA (Lys) + 10 L-Methionyl-tRNA (Met) + 34 L-Phenylalanyl-tRNA(Phe) + 21 L-Prolyl-tRNA(Pro) + 29 L-Seryl-tRNA(Ser) + 27 L-Threonyl-tRNA(Thr) + 2 L-Tryptophanyl-tRNA(Trp) + 24 L-Valyl-tRNA(Val) + 36 L-Aspartyl-tRNA(Asp) + 22 L-Glutamyl-tRNA(Glu) => 1634 H+ + 1634 Phosphate + 817 ADP + 817 GDP + 11 tRNA(Tyr) + 24 tRNA(Ala) + 13 tRNA(Arg) + 7 tRNA(Asn) + 3 tRNA(Cys) + 21 tRNA(Gln) + 22 tRNA(Gly) + 11 tRNA(His) + 26 tRNA(Ile) + 28 tRNA(Leu) + 37 tRNA(Lys) + 10 tRNA(Met) + 34 tRNA(Phe) + 21 tRNA(Pro) + 29 tRNA(Ser) + 27 tRNA(Thr) + 2 tRNA(Trp) + 24 tRNA(Val) + 36 tRNA(Asp) + 22 tRNA (Glu) + PAS_chr3_0165_peptide  (cytoplasm)

15775. r_PAS_chr3_0166_peptide_translation
   2634 H2O + 1317 ATP + 1317 GTP + 27 L-Tyrosyl-tRNA(Tyr) + 47 L-Alanyl-tRNA(Ala) + 30 L-Arginyl-tRNA(Arg) + 26 L-Asparaginyl-tRNA(Asn) + 2 L-Cysteinyl-tRNA(Cys) + 28 L-Glutaminyl-tRNA(Gln) + 41 Glycyl-tRNA(Gly) + 13 L-Histidyl-tRNA(His) + 41 L-Isoleucyl-tRNA(Ile) + 77 L-Leucyl-tRNA(Leu) + 51 L-Lysine-tRNA (Lys) + 19 L-Methionyl-tRNA (Met) + 33 L-Phenylalanyl-tRNA(Phe) + 26 L-Prolyl-tRNA(Pro) + 37 L-Seryl-tRNA(Ser) + 32 L-Threonyl-tRNA(Thr) + 7 L-Tryptophanyl-tRNA(Trp) + 38 L-Valyl-tRNA(Val) + 37 L-Aspartyl-tRNA(Asp) + 46 L-Glutamyl-tRNA(Glu) => 2634 H+ + 2634 Phosphate + 1317 ADP + 1317 GDP + 27 tRNA(Tyr) + 47 tRNA(Ala) + 30 tRNA(Arg) + 26 tRNA(Asn) + 2 tRNA(Cys) + 28 tRNA(Gln) + 41 tRNA(Gly) + 13 tRNA(His) + 41 tRNA(Ile) + 77 tRNA(Leu) + 51 tRNA(Lys) + 19 tRNA(Met) + 33 tRNA(Phe) + 26 tRNA(Pro) + 37 tRNA(Ser) + 32 tRNA(Thr) + 7 tRNA(Trp) + 38 tRNA(Val) + 37 tRNA(Asp) + 46 tRNA (Glu) + PAS_chr3_0166_peptide  (cytoplasm)

15776. r_PAS_chr3_0167_peptide_translation
   830 H2O + 415 ATP + 415 GTP + 5 L-Tyrosyl-tRNA(Tyr) + 16 L-Alanyl-tRNA(Ala) + 15 L-Arginyl-tRNA(Arg) + 7 L-Asparaginyl-tRNA(Asn) + 5 L-Cysteinyl-tRNA(Cys) + 7 L-Glutaminyl-tRNA(Gln) + 14 Glycyl-tRNA(Gly) + 4 L-Histidyl-tRNA(His) + 13 L-Isoleucyl-tRNA(Ile) + 21 L-Leucyl-tRNA(Leu) + 9 L-Lysine-tRNA (Lys) + 9 L-Methionyl-tRNA (Met) + 4 L-Phenylalanyl-tRNA(Phe) + 9 L-Prolyl-tRNA(Pro) + 10 L-Seryl-tRNA(Ser) + 14 L-Threonyl-tRNA(Thr) + 13 L-Valyl-tRNA(Val) + 15 L-Aspartyl-tRNA(Asp) + 17 L-Glutamyl-tRNA(Glu) => 830 H+ + 830 Phosphate + 415 ADP + 415 GDP + 5 tRNA(Tyr) + 16 tRNA(Ala) + 15 tRNA(Arg) + 7 tRNA(Asn) + 5 tRNA(Cys) + 7 tRNA(Gln) + 14 tRNA(Gly) + 4 tRNA(His) + 13 tRNA(Ile) + 21 tRNA(Leu) + 9 tRNA(Lys) + 9 tRNA(Met) + 4 tRNA(Phe) + 9 tRNA(Pro) + 10 tRNA(Ser) + 14 tRNA(Thr) + 13 tRNA(Val) + 15 tRNA(Asp) + 17 tRNA (Glu) + PAS_chr3_0167_peptide  (cytoplasm)

15777. r_PAS_chr3_0169_peptide_translation
   1262 H2O + 631 ATP + 631 GTP + 9 L-Tyrosyl-tRNA(Tyr) + 12 L-Alanyl-tRNA(Ala) + 17 L-Arginyl-tRNA(Arg) + 16 L-Asparaginyl-tRNA(Asn) + 3 L-Cysteinyl-tRNA(Cys) + 14 L-Glutaminyl-tRNA(Gln) + 19 Glycyl-tRNA(Gly) + 12 L-Histidyl-tRNA(His) + 20 L-Isoleucyl-tRNA(Ile) + 35 L-Leucyl-tRNA(Leu) + 22 L-Lysine-tRNA (Lys) + 10 L-Methionyl-tRNA (Met) + 11 L-Phenylalanyl-tRNA(Phe) + 12 L-Prolyl-tRNA(Pro) + 13 L-Seryl-tRNA(Ser) + 15 L-Threonyl-tRNA(Thr) + 7 L-Tryptophanyl-tRNA(Trp) + 23 L-Valyl-tRNA(Val) + 20 L-Aspartyl-tRNA(Asp) + 25 L-Glutamyl-tRNA(Glu) => 1262 H+ + 1262 Phosphate + 631 ADP + 631 GDP + 9 tRNA(Tyr) + 12 tRNA(Ala) + 17 tRNA(Arg) + 16 tRNA(Asn) + 3 tRNA(Cys) + 14 tRNA(Gln) + 19 tRNA(Gly) + 12 tRNA(His) + 20 tRNA(Ile) + 35 tRNA(Leu) + 22 tRNA(Lys) + 10 tRNA(Met) + 11 tRNA(Phe) + 12 tRNA(Pro) + 13 tRNA(Ser) + 15 tRNA(Thr) + 7 tRNA(Trp) + 23 tRNA(Val) + 20 tRNA(Asp) + 25 tRNA (Glu) + PAS_chr3_0169_peptide  (cytoplasm)

15778. r_PAS_chr3_0176_peptide_translation
   1718 H2O + 859 ATP + 859 GTP + 10 L-Tyrosyl-tRNA(Tyr) + 45 L-Alanyl-tRNA(Ala) + 11 L-Arginyl-tRNA(Arg) + 24 L-Asparaginyl-tRNA(Asn) + 7 L-Cysteinyl-tRNA(Cys) + 12 L-Glutaminyl-tRNA(Gln) + 37 Glycyl-tRNA(Gly) + 3 L-Histidyl-tRNA(His) + 28 L-Isoleucyl-tRNA(Ile) + 35 L-Leucyl-tRNA(Leu) + 29 L-Lysine-tRNA (Lys) + 10 L-Methionyl-tRNA (Met) + 15 L-Phenylalanyl-tRNA(Phe) + 13 L-Prolyl-tRNA(Pro) + 38 L-Seryl-tRNA(Ser) + 29 L-Threonyl-tRNA(Thr) + 3 L-Tryptophanyl-tRNA(Trp) + 32 L-Valyl-tRNA(Val) + 27 L-Aspartyl-tRNA(Asp) + 21 L-Glutamyl-tRNA(Glu) => 1718 H+ + 1718 Phosphate + 859 ADP + 859 GDP + 10 tRNA(Tyr) + 45 tRNA(Ala) + 11 tRNA(Arg) + 24 tRNA(Asn) + 7 tRNA(Cys) + 12 tRNA(Gln) + 37 tRNA(Gly) + 3 tRNA(His) + 28 tRNA(Ile) + 35 tRNA(Leu) + 29 tRNA(Lys) + 10 tRNA(Met) + 15 tRNA(Phe) + 13 tRNA(Pro) + 38 tRNA(Ser) + 29 tRNA(Thr) + 3 tRNA(Trp) + 32 tRNA(Val) + 27 tRNA(Asp) + 21 tRNA (Glu) + PAS_chr3_0176_peptide  (cytoplasm)